Lactobacillus fermentum 28-3-CHN (Tjmoutinho/Lactobacillus): genome-scale metabolic model of Limosilactobacillus fermentum
File 575599.3.xml in the GitHub repository Tjmoutinho/Lactobacillus.

The model has 1063 reactions, 1156 metabolites and 525 genes. Metabolites by compartment: cytosol 1081, extracellular 75.
The model file names no subsystems; reactions are grouped by the subsystem or pathway that their identifiers have in BiGG, VMH, KEGG or MetaCyc, so a group may be only a fragment of its pathway.

Subsystems (reactions, genes):
- Reactions with no subsystem: 289, 206
- Transport: 81, 59
- Exchange and demand reactions: 76, 0
- Purine metabolism: 44, 44
- Pyrimidine metabolism: 42, 41
- Arginine and proline metabolism: 26, 23
- Glycine, serine and threonine metabolism: 21, 29
- Glycolysis / Gluconeogenesis: 20, 31
- Fatty acid biosynthesis: 18, 4
- Cysteine and methionine metabolism: 16, 16
- Porphyrin and chlorophyll metabolism: 16, 2
- Galactose metabolism: 15, 10
- Histidine metabolism: 15, 17
- Pentose phosphate pathway: 15, 21
- Fatty acid elongation: 14, 3
- Pantothenate and CoA biosynthesis: 13, 8
- Alanine, aspartate and glutamate metabolism: 13, 16
- Folate biosynthesis: 10, 7
- Amino sugar and nucleotide sugar metabolism: 10, 8
- Biosynthesis of unsaturated fatty acids: 10, 1
- Ubiquinone and other terpenoid-quinone biosynthesis: 10, 8
- Propanoate metabolism: 9, 10
- Pentose and glucuronate interconversions: 9, 11
- Glycerophospholipid metabolism: 9, 8
- One carbon pool by folate: 9, 6
- Terpenoid backbone biosynthesis: 9, 8
- Primary bile acid biosynthesis: 8, 5
- Riboflavin metabolism: 8, 7
- Thiamine metabolism: 8, 10
- Nicotinate and nicotinamide metabolism: 8, 8
- Peptidoglycan biosynthesis: 7, 5
- Starch and sucrose metabolism: 7, 4
- Lysine biosynthesis: 7, 4
- Vitamin B6 metabolism: 7, 5
- Pyruvate metabolism: 7, 13
- Naphthalene degradation: 7, 7
- Anthocyanin biosynthesis: 6, 1
- Valine, leucine and isoleucine degradation: 6, 4
- Valine, leucine and isoleucine biosynthesis: 6, 4
- Phenylalanine, tyrosine and tryptophan biosynthesis: 5, 4
- Fructose and mannose metabolism: 5, 6
- Phenylalanine metabolism: 4, 5
- Glycerolipid metabolism: 4, 9
- Streptomycin biosynthesis: 4, 5
- Atrazine degradation: 4, 3
- Geraniol degradation: 4, 2
- Retinol metabolism: 4, 7
- Glyoxylate and dicarboxylate metabolism: 4, 3
- Glutathione metabolism: 3, 7
- Benzoate degradation: 3, 2
- Citrate cycle (TCA cycle): 3, 2
- Methane metabolism: 3, 4
- alpha-Linolenic acid metabolism: 3, 1
- Taurine and hypotaurine metabolism: 3, 3
- Fatty Acid Degradation: 3, 8
- Lysine degradation: 3, 2
- Butanoate metabolism: 3, 3
- superpathway of chorismate metabolism: 3, 1
- Drug metabolism - cytochrome P450: 3, 6
- Carbon fixation in photosynthetic organisms: 3, 4
- Tryptophan metabolism: 3, 2
- D-Glutamine and D-glutamate metabolism: 3, 3
- Limonene and pinene degradation: 2, 1
- Ascorbate and aldarate metabolism: 2, 2
- Inositol phosphate metabolism: 2, 1
- Steroid biosynthesis: 2, 1
- Ether lipid metabolism: 2, 1
- Polycyclic aromatic hydrocarbon degradation: 2, 1
- Chloroalkane and chloroalkene degradation: 2, 6
- beta-Alanine metabolism: 2, 2
- D-Alanine metabolism: 2, 2
- Carotenoid biosynthesis: 2, 3
- Zeatin biosynthesis: 2, 1
- Drug metabolism - other enzymes: 2, 2
- S-adenosyl-L-methionine cycle I: 1, 1
- superpathway of purines degradation in plants: 1, 1
- homospermidine biosynthesis: 1, 1
- (aminomethyl)phosphonate degradation: 1, 1
- Tropane, piperidine and pyridine alkaloid biosynthesis: 1, 1
- Phosphonate and phosphinate metabolism: 1, 1
- 2-deoxy-D-glucose 6-phosphate degradation: 1, 1
- pyruvate fermentation to opines: 1, 1
- L-proline biosynthesis II (from arginine): 1, 1
- fructan biosynthesis: 1, 2
- citrate lyase activation: 1, 1
- Sphingolipid metabolism: 1, 1
- Clavulanic acid biosynthesis: 1, 2
- Aminobenzoate degradation: 1, 1
- acetyl-CoA fermentation to butanoate II: 1, 1
- Synthesis and degradation of ketone bodies: 1, 1
- 1,3-propanediol biosynthesis (engineered): 1, 1
- Lipoic acid metabolism: 1, 3
- succinoglycan biosynthesis: 1, 1
- Flavone and flavonol biosynthesis: 1, 1
- rubber biosynthesis: 1, 1
- Nitrogen metabolism: 1, 1
- sophoraflavanone G biosynthesis: 1, 1
- heterolactic fermentation: 1, 1
- ATP biosynthesis: 1, 5
- Lipopolysaccharide biosynthesis: 1, 1
- superpathway of methylglyoxal degradation: 1, 4
- aerobic respiration I (cytochrome c): 1, 1
- dibenzothiophene desulfurization: 1, 1
- Toluene degradation: 1, 1
- Cyanoamino acid metabolism: 1, 1
- Metabolism of xenobiotics by cytochrome P450: 1, 6
- Glycosphingolipid biosynthesis - ganglio series: 1, 1
- L-methionine salvage from L-homocysteine: 1, 1
- L-lysine biosynthesis V: 1, 1
- Sesquiterpenoid and triterpenoid biosynthesis: 1, 1
- Styrene degradation: 1, 1
- C5-Branched dibasic acid metabolism: 1, 1
- Tyrosine metabolism: 1, 6
- sedoheptulose bisphosphate bypass: 1, 2
- Polyketide sugar unit biosynthesis: 1, 2
- pentose phosphate pathway (oxidative branch) I: 1, 1
- 2'-deoxymugineic acid phytosiderophore biosynthesis: 1, 1
- L-isoleucine degradation I: 1, 0
- poly(ribitol phosphate) wall teichoic acid biosynthesis I (B. subtilis): 1, 0
- enterobacterial common antigen biosynthesis: 1, 0
- L-leucine degradation I: 1, 0
- Sulfur metabolism: 1, 0

Biomass reaction GramPositiveBiomass auto biomass: 41.2914 ATP + 0.00793966 NAD + 0.00793966 NADP + 0.00793966 CoA + 0.00793966 FAD + 0.00793966 Pyridoxal phosphate + 0.00793966 S-Adenosyl-L-methionine + 0.261005 L-Glutamate + 0.00793966 Heme + 0.00793966 Mn2+ + 0.409331 Glycine + 0.00793966 Zn2+ + 0.267561 L-Alanine + 0.0424026 GTP + 0.323695 L-Lysine + 0.148326 L-Aspartate + 0.00793966 GSH + 0.00793966 Sulfate + 0.193398 L-Arginine + 0.0261242 CTP + 0.261005 L-Glutamine + 0.216753 L-Serine + 0.00793966 TPP + 0.00793966 Cu2+ + 0.113498 L-Methionine + 0.0282247 UTP + 0.00793966 Ca2+ + 0.0544956 L-Tryptophan + 0.176189 L-Phenylalanine + 41.257 H+ + 0.11104 L-Tyrosine + 0.056954 L-Cysteine + 0.00793966 Tetrahydrofolate + 0.00793966 Cl- + 0.34746 L-Leucine + 0.0128721 dATP + 0.00793966 Putrescine + 0.0819482 L-Histidine + 0.161028 L-Proline + 0.148326 L-Asparagine + 0.00793966 Co2+ + 0.307716 L-Valine + 0.186842 L-Threonine + 0.00793966 Calomide + 0.00793966 10-Formyltetrahydrofolate + 0.00793966 K+ + 0.00793966 Riboflavin + 0.0140007 dGTP + 0.00793966 Mg + 0.00793966 Spermidine + 0.270429 L-Isoleucine + 0.00793966 5-Methyltetrahydrofolate + 0.0140007 dCTP + 0.0128721 TTP + 0.00793966 Siroheme + 0.00180606 Bactoprenyl diphosphate + 0.00793966 Fe2+ + 0.00793966 fe3 + 0.00180606 tcam + 0.00793966 ACP + 0.00793966 2-Demethylmenaquinone 8 + 0.00793966 Menaquinone 8 + 0.00858713 phosphatidylethanolamine dioctadecanoyl + 0.00858713 Phosphatidylglycerol dioctadecanoyl + 0.00793966 Ubiquinone-8 + 0.00180606 Peptidoglycan polymer (n subunits) + 0.00180606 glycerol teichoic acid (n=45), linked, unsubstituted + 0.00180606 glycerol teichoic acid (n=45), linked, D-ala substituted + 0.00180606 glycerol teichoic acid (n=45), linked, glucose substituted + 0.00858713 Diisoheptadecanoylphosphatidylethanolamine + 0.00858713 Dianteisoheptadecanoylphosphatidylethanolamine + 0.00858713 Diisoheptadecanoylphosphatidylglycerol + 0.00858713 Dianteisoheptadecanoylphosphatidylglycerol + 0.00180606 Stearoyllipoteichoic acid (n=24), linked, unsubstituted + 0.00180606 Isoheptadecanoyllipoteichoic acid (n=24), linked, unsubstituted + 0.00180606 Anteisoheptadecanoyllipoteichoic acid (n=24), linked, unsubstituted + 0.00180606 Stearoyllipoteichoic acid (n=24), linked, glucose substituted + 0.00180606 Isoheptadecanoyllipoteichoic acid (n=24), linked, glucose substituted + 0.00180606 Anteisoheptadecanoyllipoteichoic acid (n=24), linked, glucose substituted + 0.00180606 Stearoyllipoteichoic acid (n=24), linked, N-acetyl-D-glucosamine + 0.00180606 Isoheptadecanoyllipoteichoic acid (n=24), linked, N-acetyl-D-glucosamine + 0.00180606 Anteisoheptadecanoyllipoteichoic acid (n=24), linked, N-acetyl-D-glucosamine + 0.00180606 Stearoyllipoteichoic acid (n=24), linked, D-alanine substituted + 0.00180606 Isoheptadecanoyllipoteichoic acid (n=24), linked, D-alanine substituted + 0.00180606 Anteisoheptadecanoyllipoteichoic acid (n=24), linked, D-alanine substituted + 0.00858713 Stearoylcardiolipin (B. subtilis) + 0.00858713 Isoheptadecanoylcardiolipin (B. subtilis) + 0.00858713 Anteisoheptadecanoylcardiolipin (B. subtilis) + Protein biosynthesis + DNA replication + RNA transcription => 45.354 H2O + 41.257 ADP + 41.2491 Phosphate + 0.184892 PPi + 0.00793966 Dimethylbenzimidazole + 0.00793966 Cobinamide + Biomass + 0.00793966 apo-ACP + 0.00722423 Peptidoglycan polymer (n-1 subunits)